azospira_genomic (mishakula-group/community_sampling): reductive acetyl coenzyme A pathway I (homoacetogenic bacteria)
Organism: an organism or community that the file does not name
4 reactions and 2 genes.
The model file names no subsystems; reactions are grouped by the subsystem or pathway that their identifiers have in BiGG, VMH, KEGG or MetaCyc, so a group may be only a fragment of its pathway.

reaction | equation | compartment | EC | gene rule | PMID
formate:NADP+ oxidoreductase | NADP0 [oryzae_c] + Formate0 [oryzae_c] + 0.01 oryzae_rxn00103_oryzae_c0_oryzae_c upper bound [fraction_reaction] => CO20 [oryzae_c] + NADPH0 [oryzae_c] | several | 1.17.1.10 | oryzae_NC_016616_1_1913808_1916537 | -
5,10-methylenetetrahydrofolate:NADP+ oxidoreductase | NADP0 [oryzae_c] + 5-10-Methylenetetrahydrofolate0 [oryzae_c] + 0.01 oryzae_MTHFD_oryzae_c upper bound [fraction_reaction] <=> NADPH0 [oryzae_c] + 5-10-Methenyltetrahydrofolate0 [oryzae_c] + 0.01 oryzae_MTHFD_oryzae_c lower bound [fraction_reaction] | several | 1.5.1.5 | NC_016616_1_92490_91645 [oryzae_NC_016616_1_92490_91645] | -
5,10-Methenyltetrahydrofolate 5-hydrolase (decyclizing) | H2O0 [oryzae_c] + 5-10-Methenyltetrahydrofolate0 [oryzae_c] + 0.01 oryzae_MTHFC_oryzae_c upper bound [fraction_reaction] <=> H+0 [oryzae_c] + 10-Formyltetrahydrofolate0 [oryzae_c] + 0.01 oryzae_MTHFC_oryzae_c lower bound [fraction_reaction] | several | 3.5.4.9 | NC_016616_1_92490_91645 [oryzae_NC_016616_1_92490_91645] | -
Formate:tetrahydrofolate ligase (ADP-forming) | ATP0 [oryzae_c] + Formate0 [oryzae_c] + Tetrahydrofolate0 [oryzae_c] + 0.01 oryzae_FTHFLi_oryzae_c upper bound [fraction_reaction] => Phosphate0 [oryzae_c] + ADP0 [oryzae_c] + 10-Formyltetrahydrofolate0 [oryzae_c] | several | 6.3.4.3 | - | -

Genes: oryzae_NC_016616_1_1913808_1916537, NC_016616_1_92490_91645